L-histidine biosynthesis in Alistipes shahii WAL 8301
Subsystem of Generated by homology with MetaCyc database (JunGeng/Microbiota-D3), a genome-scale metabolic model of Alistipes shahii WAL 8301. It holds 10 reactions and 8 genes.

1. phosphoribosyl-ATP pyrophosphatase;phosphoribosyl-ATP pyrophosphohydrolase (HISTPRATPHYD-RXN), EC 3.6.1.31
   1-(5-phospho-beta-D-ribosyl)-ATP + H2O → 1-(5-phospho-beta-D-ribosyl)-AMP + diphosphate + 2 H+  (system)
   Genes: hisIE [WP_015548084.1]
   Rhea 22829; KEGG R04035

2. phosphoribosyl-AMP cyclohydrolase (HISTCYCLOHYD-RXN), EC 3.5.4.19
   1-(5-phospho-beta-D-ribosyl)-AMP + H2O → 1-(5-phospho-beta-D-ribosyl)-5-[(5-phosphoribosylamino)methylideneamino]imidazole-4-carboxamide  (system)
   Genes: hisIE [WP_015548084.1]
   Rhea 20050; KEGG R04037

3. N1-((5'-phosphoribosyl)-formimino)-5-iminoimidazole-4-carboxyamide ribonucleotide isomerase;1-(5-phosphoribosyl)-5-[(5-phosphoribosylamino)methylideneamino]imidazole-4-carboxamide isomerase;phosphoribosyl-formimino-5-aminoimidazole-4-carboxamide ribonucleotide isomerase (PRIBFAICARPISOM-RXN), EC 5.3.1.16
   1-(5-phospho-beta-D-ribosyl)-5-[(5-phosphoribosylamino)methylideneamino]imidazole-4-carboxamide → phosphoribulosylformimino-AICAR-phosphate  (system)
   Genes: hisA [WP_015548082.1]
   Rhea 15470; KEGG R04640

4. imidazole-glycerol-phosphate synthase;imidazole glycerol phosphate synthase (GLUTAMIDOTRANS-RXN), EC 4.3.2.10
   L-glutamine + phosphoribulosylformimino-AICAR-phosphate → 5-amino-1-(5-phospho-D-ribosyl)imidazole-4-carboxamide + D-erythro-imidazole-glycerol-phosphate + L-glutamate + H+  (system)
   Genes: hisH [WP_015548081.1] or hisF [WP_015548083.1]
   Rhea 24793; KEGG R04558

5. imidazoleglycerol-phosphate dehydratase;imidazoleglycerolphosphate dehydratase;imidazoleglycerol phosphate dehydratase (IMIDPHOSDEHYD-RXN), EC 4.2.1.19
   D-erythro-imidazole-glycerol-phosphate → imidazole acetol-phosphate + H2O  (system)
   Genes: WP_015548080.1
   Rhea 11041; KEGG R03457

6. histidinol-phosphate aminotransferase;histidinol phosphate aminotransferase;L-histidinol-phosphate:2-oxoglutarate aminotransferase (HISTAMINOTRANS-RXN), EC 2.6.1.9
   2-oxoglutarate + L-histidinol phosphate ⇌ L-glutamate + imidazole acetol-phosphate  (system)
   Genes: hisC [WP_044054616.1]
   Rhea 23747; KEGG R03243

7. L-histidinol-phosphate phosphatase;histidinol-phosphatase;histidinol phosphate phosphatase (HISTIDPHOS-RXN), EC 3.1.3.15
   L-histidinol phosphate + H2O → histidinol + phosphate  (system)
   Genes: WP_015548080.1
   Rhea 14466; KEGG R03013

8. histidinol dehydrogenase (HISTOLDEHYD-RXN)
   histidinol + NAD+ ⇌ histidinal + NADH + H+  (system)
   Genes: hisD [WP_015548079.1]
   Evidence: PMID 8037463, 22303266
   Rhea 33799; KEGG R03012

9. histidinol dehydrogenase;histidinal dehydrogenase (HISTALDEHYD-RXN)
   histidinal + NAD+ + H2O → L-histidine + NADH + 2 H+  (system)
   Genes: hisD [WP_015548079.1]
   Evidence: PMID 8037463, 22303266
   Rhea 33804; KEGG R01163

10. ATP-phosphoribosyl  transferase;ATP PPRTase;ATP-phosphoribosyl transferase;ATP phosphoribosyltransferase (ATPPHOSPHORIBOSYLTRANS-RXN), EC 2.4.2.17
   1-(5-phospho-beta-D-ribosyl)-ATP + diphosphate ⇌ ATP + H+ + 5-phospho-alpha-D-ribose 1-diphosphate  (system)
   Genes: hisG [WP_015548078.1]
   Rhea 18476; KEGG R01071